AGORA 1.03 Propionibacterium jensenii DSM 20535: Plant polysaccharide degradation
Organism: Propionibacterium jensenii DSM 20535
5 reactions and 4 genes.

1. Alpha-galactosidase (EC 3.2.1.22) (MANA4)
   H2O + mannotriose (beta-1,4) <=> D-Galactose + Melibiose  (cytosol)
   Genes: g.207245.CDS.9 or g.207245.CDS.2397

2. a-galactosidase (stachyose) (STYSGH)
   H2O + Stachyose <=> D-Galactose + Raffinose  (cytosol)
   Genes: g.207245.CDS.2397 or g.207245.CDS.9

3. Raffinose galactohydrolase (RAFGH), EC 3.2.1, 3.2.1.22
   H2O + Raffinose => D-Galactose + Sucrose  (cytosol)
   Genes: g.207245.CDS.2397 or g.207245.CDS.9

4. sucrose hydrolyzing enzyme (SUCR), EC 2.4.1.10, 2.4.1.4, 2.4.1.9
   H2O + Sucrose => D-Fructose + D-glucose  (cytosol)
   Genes: g.207245.CDS.1242 or g.207245.CDS.1333

5. a-galactosidase (melibiose) (GALS3), EC 3.2.1.22
   H2O + Melibiose => D-Galactose + D-glucose  (cytosol)
   Genes: g.207245.CDS.2397 or g.207245.CDS.9

Genes: g.207245.CDS.2397, g.207245.CDS.9, g.207245.CDS.1242, g.207245.CDS.1333